1950508.0 (lanl/friendlyNets): Terpenoid backbone biosynthesis
Organism: Bacteroidales bacterium UBA3742
16 reactions and 7 genes.
The model file names no subsystems; reactions are grouped by the subsystem or pathway that their identifiers have in BiGG, VMH, KEGG or MetaCyc, so a group may be only a fragment of its pathway.

- 2 NADPH + 2 H+ + HMG-CoA -> Mevalonic acid + 2 NADP + CoA in the cytosol. (R)-Mevalonate:NADP+ oxidoreductase (CoA acylating) (EC 1.1.1.34), encoded by MDA3822114.1.
- 5-diphosphomevalonate + ATP -> ADP + Phosphate + CO2 + Isopentenyldiphosphate in the cytosol. ATP:(R)-5-diphosphomevalonate carboxy-lyase (adding ATP; isopentenyl-diphosphate-forming) (EC 4.1.1.33), encoded by MDA3822112.1.
- Isopentenyldiphosphate + Farnesyldiphosphate -> Geranylgeranyl diphosphate + PPi + H+ in the cytosol. trans,trans-Farnesyl-diphosphate:isopentenyl-diphosphate farnesyltranstransferase (EC 2.5.1.29), encoded by MDA3824179.1.
- Isopentenyldiphosphate -> DMAPP in the cytosol. Isopentenyl-diphosphate delta3-delta2-isomerase (EC 5.3.3.2), no gene assigned.
- Isopentenyldiphosphate + DMAPP -> Geranyldiphosphate + PPi + H+ in the cytosol. Dimethylallyl-diphosphate:isopentenyl-diphosphate (EC 2.5.1.1), no gene assigned.
- Isopentenyldiphosphate + Geranyldiphosphate -> PPi + H+ + Farnesyldiphosphate in the cytosol. Geranyl-diphosphate:isopentenyl-diphosphate geranyltrans-transferase (EC 2.5.1.10), no gene assigned.
- 4 Isopentenyldiphosphate + Farnesyldiphosphate -> 4 PPi + 4 H+ + all-trans-Heptaprenyl diphosphate in the cytosol. (2E,6E)-farnesyl-diphosphate:isopentenyl-diphosphate farnesyltranstransferase (adding 4 isopentenyl units) (EC 2.5.1.30), no gene assigned.
- 7 Isopentenyldiphosphate + trans,trans,cis-Geranylgeranyl diphosphate -> 7 PPi + 7 H+ + Bactoprenyl diphosphate in the cytosol. (2E,6E)-farnesyl-diphosphate:isopentenyl-diphosphate cistransferase (adding 8 isopentenyl units) (EC 2.5.1.31), no gene assigned.
- NADPH + H+ + 1-deoxy-D-xylulose5-phosphate -> NADP + 2-C-methyl-D-erythritol4-phosphate in the cytosol. 1-Deoxy-D-xylulose-5-phosphate isomeroreductase (EC 1.1.1.267), no gene assigned.
- 2-C-methyl-D-erythritol4-phosphate + CTP -> PPi + 4--cytidine5-diphospho-2-C-methyl-D-erythritol in the cytosol. CTP: 2-C-Methyl-D-erythritol 4-phosphate cytidylyltransferase (EC 2.7.7.60), encoded by MDA3821075.1.
- 4--cytidine5-diphospho-2-C-methyl-D-erythritol + ATP -> ADP + H+ + 2-phospho-4--cytidine5-diphospho-2-C-methyl-D-erythritol in the cytosol. ATP:4-(Cytidine 5'-diphospho)-2-C-methyl-D-erythritol 2-phosphotransferase (EC 2.7.1.148), encoded by MDA3823134.1.
- 2-phospho-4--cytidine5-diphospho-2-C-methyl-D-erythritol <-> 2-C-methyl-D-erythritol2-4-cyclodiphosphate + CMP in the cytosol. 2-Phospho-4-(cytidine 5'-diphospho)-2-C-methyl-D-erythritol CMP-lyase (cyclizing) (EC 4.6.1.12), encoded by MDA3823825.1.
- 2 H+ + 2-C-methyl-D-erythritol2-4-cyclodiphosphate + 2 Reducedferredoxin -> H2O + 1-Hydroxy-2-methyl-2-butenyl 4-diphosphate + 2 Oxidizedferredoxin in the cytosol. (E)-4-hydroxy-3-methylbut-2-en-1-yl-diphosphate:oxidized ferredoxinoxidoreductase (hydrating) (EC 1.17.7.1), no gene assigned.
- 1-Hydroxy-2-methyl-2-butenyl 4-diphosphate + NADH + H+ -> DMAPP + H2O + NAD in the cytosol. 1-hydroxy-2-methyl-2-(E)-butenyl 4-diphosphate reductase (dmpp) (EC 1.17.1.2), encoded by MDA3823721.1.
- NADPH + H+ + 1-Hydroxy-2-methyl-2-butenyl 4-diphosphate -> H2O + NADP + Isopentenyldiphosphate in the cytosol. isopentenyl-diphosphate:NAD(P)+ oxidoreductase (EC 1.17.1.2), encoded by MDA3823721.1.
- ATP + H+ + Isopentenyl phosphate -> ADP + Isopentenyldiphosphate in the cytosol. isopentenyl phosphate kinase (EC 2.7.4.-, 2.7.4.26), no gene assigned.